SRR9205634.asm1 (Gibbons-Lab/2021_microbiome_course_data): Transport, Outer Membrane
Organism: an organism or community that the file does not name
23 reactions and 7 genes.
The model file names no subsystems; reactions are grouped by the subsystem or pathway that their identifiers have in BiGG, VMH, KEGG or MetaCyc, so a group may be only a fragment of its pathway.

- 1,4-alpha-D-glucan [extracellular space] => 1,4-alpha-D-glucan [periplasm]. 1,4-alpha-D-glucan transport via diffusion (extracellular to periplasm) irreversible (EC 2.4.1.161), no gene assigned.
- Ampicillin [extracellular space] <=> Ampicillin [periplasm]. Ampicilin transport  extracellular, no gene assigned.
- L-Carnosine [extracellular space] <=> L-Carnosine [periplasm]. L Carnosine transport via diffusion  extracellular to periplasm, no gene assigned.
- Chloramphenicol [periplasm] + H+ [periplasm] => Chloramphenicol [extracellular space] + H+ [cytosol]. Chloramphenicol transport via TolC system, encoded by k141_32_493 or (k141_24_47 and k141_32_71) or (k141_24_45 and k141_32_71 and k141_45_119).
- Deoxyadenosine [extracellular space] <=> Deoxyadenosine [periplasm]. Deoxyadenosine transport via diffusion (extracellular to periplasm), no gene assigned.
- Deoxycytidine [extracellular space] <=> Deoxycytidine [periplasm]. Deoxycytidine transport via diffusion (extracellular to periplasm), no gene assigned.
- Doxorubicin [periplasm] + H+ [periplasm] => Doxorubicin [extracellular space] + H+ [cytosol]. Doxorubicin transport via TolC system, encoded by k141_24_47 and k141_32_71.
- Deoxyuridine [extracellular space] <=> Deoxyuridine [periplasm]. Deoxyuridine transport via diffusion (extracellular to periplasm), no gene assigned.
- Fe(III)dicitrate [extracellular space] + H+ [periplasm] => Fe(III)dicitrate [periplasm] + H+ [cytosol]. Ferric-dicitrate transport via ton system (extracellular), encoded by k141_22_8.
- Fe-enterobactin [extracellular space] + H+ [periplasm] => Fe-enterobactin [periplasm] + H+ [cytosol]. Fe-enterobactin transport via ton system (extracellular), encoded by k141_22_8.
- Fusidic acid [periplasm] + H+ [periplasm] => Fusidic acid [extracellular space] + H+ [cytosol]. Fusidic acid transport via TolC system, encoded by k141_24_47 and k141_32_71.
- Inosine [extracellular space] <=> Inosine [periplasm]. Inosine transport via diffusion (extracellular to periplasm), no gene assigned.
- M-Xylene [extracellular space] <=> M-Xylene [periplasm]. M xylene  outer membrane porin transport, no gene assigned.
- H+ [periplasm] + Protoheme [extracellular space] => H+ [cytosol] + Protoheme [periplasm]. Heme ton dependend transport system  extracellular to periplasm, encoded by k141_32_399.
- Pentanoate [extracellular space] <=> Pentanoate [periplasm]. Pentanoate transport via diffusion (extracellular to periplasm), no gene assigned.
- P-methyltoluene [extracellular space] <=> P-methyltoluene [periplasm]. P xylene  outer membrane porin transport, no gene assigned.
- 3 Hydroxypentanoic acid [periplasm] <=> 3 Hydroxypentanoic acid [extracellular space]. R 3 Hydroxy acid transport diffusion C50  extracellular to periplasm, no gene assigned.
- H+ [periplasm] + Salmochelin-S4-Fe-III [extracellular space] => H+ [cytosol] + Salmochelin-S4-Fe-III [periplasm]. Salmochelin S4 Fe III transport via ton system extracellular, encoded by k141_32_399.
- 2 4 6 Trinitrotoluene [extracellular space] => 2 4 6 Trinitrotoluene [periplasm]. Trinitrotoluene transport via diffusion  extracellular to periplasm  irreversible, no gene assigned.
- Toluene [extracellular space] <=> Toluene [periplasm]. Toluene  outer membrane porin transport, no gene assigned.
- H+ [periplasm] + Tetracycline [periplasm] => H+ [cytosol] + Tetracycline [extracellular space]. Tetracycline transport via TolC system, encoded by k141_32_493 or (k141_24_47 and k141_32_71) or (k141_24_45 and k141_32_71 and k141_45_119).
- Novobiocin [extracellular space] <=> Novobiocin [periplasm]. Novobiocin transport via diffusion (extracellular to periplasm), spontaneous (no gene).
- H+ [periplasm] + Novobiocin [periplasm] => H+ [cytosol] + Novobiocin [extracellular space]. Novobiocin transport via TolC system, encoded by k141_24_47 and k141_32_71.